Pentose phosphate pathway in an organism or community that the file does not name
Subsystem of PS_utrecht_gapfilled_RCH2-itaconate (NJPBioInfoProjects/bf768_final_project_psimiae_database), a genome-scale metabolic model of an organism or community that the file does not name. It holds 10 reactions.
The model file names no subsystems; reactions are grouped by the subsystem or pathway that their identifiers have in BiGG, VMH, KEGG or MetaCyc, so a group may be only a fragment of its pathway.

- ribose-5-phosphate + ATP => AMP + PRPP + H+ in the cytosol. ATP:D-ribose-5-phosphate diphosphotransferase (EC 2.7.6.1), no gene assigned. Rhea 15612; KEGG R01049; MetaNetX MNXR106802.
- D-Xylulose5-phosphate + ribose-5-phosphate => Sedoheptulose7-phosphate + Glyceraldehyde3-phosphate in the cytosol. Sedoheptulose-7-phosphate:D-glyceraldehyde-3-phosphate glycolaldehyde transferase (EC 2.2.1.1), no gene assigned. Rhea 10511; KEGG R01641; MetaNetX MNXR107105.
- H2O + Acetylphosphate + Glyceraldehyde3-phosphate => Phosphate + D-Xylulose5-phosphate in the cytosol. D-Xylulose 5-phosphate D-glyceraldehyde-3-phosphate-lyase (adding phosphate; acetyl-phosphate-forming) (EC 4.1.2.22, 4.1.2.9), no gene assigned. Rhea 10469, 10471; KEGG R01621; MetaNetX MNXR107093.
- Glyceraldehyde3-phosphate + Pyruvate => 2-Keto-3-deoxy-6-phosphogluconate in the cytosol. 2-dehydro-3-deoxy-D-gluconate-6-phosphate D-glyceraldehyde-3-phosphate-lyase (EC 4.1.2.14, 4.1.2.-), no gene assigned. Rhea 17090, 17092; KEGG R05605; MetaNetX MNXR97897.
- 2-Keto-3-deoxy-6-phosphogluconate + H2O => 6-Phospho-D-gluconate in the cytosol. 6-Phospho-D-gluconate hydro-lyase(2-dehydro-3-deoxy-6-phospho-D-gluconate-forming) (EC 4.2.1.12), no gene assigned. Rhea 17278, 17280; KEGG R02036; MetaNetX MNXR97898.
- 6-Phospho-D-gluconate + H+ => 6-phospho-D-glucono-1-5-lactone + H2O in the cytosol. 6-Phospho-D-glucono-1,5-lactone lactonohydrolase (EC 3.1.1.31), no gene assigned. Rhea 12559, 12557; KEGG R02035; MetaNetX MNXR102539.
- NADP + 6-Phospho-D-gluconate => D-Ribulose5-phosphate + NADPH + CO2 in the cytosol. 6-Phospho-D-gluconate:NADP+ 2-oxidoreductase (decarboxylating) (EC 1.1.1.351, 1.1.1.44), no gene assigned. Rhea 10117, 10119; KEGG R01528; MetaNetX MNXR100389.
- D-Ribulose5-phosphate => ribose-5-phosphate in the cytosol. D-ribose-5-phosphate aldose-ketose-isomerase (EC 5.3.1.6), no gene assigned. Rhea 14660; KEGG R01056; MetaNetX MNXR106809.
- Glyceraldehyde3-phosphate + Acetaldehyde => deoxyribose-5-phosphate in the cytosol. 2-deoxy-D-ribose-5-phosphate acetaldehyde-lyase (D-glyceraldehyde-3-phosphate-forming) (EC 4.1.2.4), no gene assigned. KEGG R01066; MetaNetX MNXR97787, MNXR141859.
- deoxyribose-5-phosphate => deoxyribose-1-phosphate in the cytosol. 2-Deoxy-D-ribose 1-phosphate 1,5-phosphomutase (EC 5.4.2.7), no gene assigned. KEGG R02749; MetaNetX MNXR141960, MNXR138715.